1-Acyl-sn-glycero-3-phosphoglycerol (N-C12:0) metabolism (SMP0692410)

Organism: Paraprevotella xylaniphila YIT 11841
Category: Metabolite Pathway / Metabolic
Propagated by homology from SMP0653493

Summary:
The metabolism of 1-Acyl-sn-glycero-3-phosphoethanolamine compounds represents a tightly coordinated sequence of biosynthetic and degradative processes that connect lipid metabolism with central carbon pathways such as glycolysis. The pathway typically begins with the formation of glycerol 3-phosphate, generated through the NADPH-dependent reduction of dihydroxyacetone phosphate (DHAP) by glycerol-3-phosphate dehydrogenase, linking the lipid pathway to glycolytic intermediates. This glycerol 3-phosphate then serves as a foundational scaffold for phospholipid biosynthesis. In the first acylation step, glycerol-3-phosphate acyltransferase transfers an acyl group from a corresponding acyl-CoA (such as lauroyl-, myristoyl-, or palmitoyl-CoA) to the sn-1 position, producing a lysophosphatidic acid (LysoPA) species. A second acyl chain, typically unsaturated, is added at the sn-2 position by 1-acylglycerol-3-phosphate O-acyltransferase, forming a fully acylated phosphatidic acid (PA). This PA is then activated by CDP-diglyceride synthetase using cytidine triphosphate (CTP) to yield CDP-diacylglycerol (CDP-DG), a key intermediate in the biosynthesis of phospholipids. Through the action of phosphatidylserine synthase, L-serine is incorporated to form phosphatidylserine (PS), which is subsequently decarboxylated by phosphatidylserine decarboxylase to produce phosphatidylethanolamine (PE). This PE can then undergo N-acylation of its ethanolamine headgroup, catalyzed by phospholipase A1, which transfers an additional acyl group (often saturated) from an acyl-CoA to form 1-Acyl-sn-glycero-3-phosphoethanolamine (N-acyl-PE). At this point, the N-acyl-PE molecule may function as a membrane-associated signaling or structural lipid. However, it can also be routed back into central metabolism. Glycerophosphoryl diester phosphodiesterase hydrolyzes the compound to yield 1-acyl-sn-glycerol 3-phosphate, ethanolamine, and a proton. The liberated ethanolamine is further catabolized by ethanolamine ammonia-lyase, which converts it into acetaldehyde and ammonia. Acetaldehyde is then oxidized by acetaldehyde dehydrogenase in the presence of NAD⁺ and Coenzyme A to form acetyl-CoA, a core metabolic intermediate that feeds directly into the TCA cycle or glycolysis via the acetyl-CoA.